iEKO11_1354 (pascalaldo/bigg_models_data), a genome-scale metabolic model of an organism or community that the file does not name: subsystems with one or two reactions
The model file names no subsystems; reactions are grouped by the subsystem or pathway that their identifiers have in BiGG, VMH, KEGG or MetaCyc, so a group may be only a fragment of its pathway.

- CoA + 3-Oxoadipyl-CoA => Acetyl-CoA + Succinyl-CoA in the cytosol. 3-oxoadipyl-CoA thiolase (EC 2.3.1.16, 2.3.1.174), encoded by EKO11_2416.
Subsystem: Benzoate degradation

- trans-Aconitate <=> cis-Aconitate in the cytosol. aconitate isomerase (spontaneous) (EC 5.3.3.7), spontaneous (no gene).
- trans-Aconitate + S-Adenosyl-L-methionine => E-3-carboxy-2-pentenedioate 6-methyl ester + S-Adenosyl-L-homocysteine in the cytosol. Trans-aconitate methyltransferase (EC 2.1.1.144), encoded by EKO11_2297.
Subsystem: Alternate Carbon

- ATP + H2O => ADP + H+ + Phosphate in the cytosol. ATP maintenance requirement (EC 3.6.1.15, 3.6.1.3, 3.6.1.5), no gene assigned.
- ATP + H2O => ADP + H+ + Phosphate in the cytosol. nucleoside-triphosphatase (ATP) (EC 3.6.1.15, 3.6.1.3, 3.6.1.5), encoded by EKO11_3216 or EKO11_4148.
Subsystem: Biomass and maintenance functions

- Betaine aldehyde + H2O + NAD+ => Glycine betaine + 2 H+ + NADH in the cytosol. betaine-aldehyde dehydrogenase (EC 1.2.1.8), encoded by EKO11_3533.
Subsystem: Glycine, serine and threonine metabolism

- Betaine aldehyde + H2O + NADP+ => Glycine betaine + 2 H+ + NADPH in the cytosol. betaine-aldehyde dehydrogenase (EC 1.2.1.8), encoded by EKO11_3533.
Subsystem: Alternate Carbon and Nitrogen source, Amines and Polyamines Metabolism

- 2 Hydrogen peroxide => 2 H2O + O2 in the cytosol. catalase (EC 1.11.1.21, 1.11.1.6), encoded by EKO11_2043 or EKO11_4369. Closed in the default model.
- 2 H+ + 2 Superoxide anion => Hydrogen peroxide + O2 in the cytosol. superoxide dismutase (EC 1.15.1.1), encoded by EKO11_4448 or EKO11_2118. Closed in the default model.
Subsystem: ROS Detoxification

- Choline + NAD+ => Betaine aldehyde + H+ + NADH in the cytosol. choline dehydrogenase (EC 1.1.1, 1.1.1.1), encoded by EKO11_3534.
Subsystem: Other Amino Acid Metabolism

- Hydrogen cyanide + Thiosulfate => H+ + Sulfite + Thiocyanate in the cytosol. Cyanide sulfurtransferase (EC 2.8.1.1), encoded by EKO11_0319.
Subsystem: Sulfite metabolism

- 2 flavodoxin semi oxidized + NADPH => 2 Flavodoxin reduced + H+ + NADP+ in the cytosol. flavodoxin reductase (NADPH), encoded by (EKO11_3193 and EKO11_4391) or (EKO11_0836 and EKO11_4391).
Subsystem: Iron uptake and metabolism

- 2 Reduced glutathione + Hydrogen peroxide => Oxidized glutathione + 2 H2O in the cytosol. glutathione peridoxase (EC 1.11.1.9), encoded by EKO11_2065.
Subsystem: Glutathione metabolism

- CO2 + H2O <=> H+ + Bicarbonate in the cytosol. HCO3 equilibration reaction (EC 4.2.1.1), encoded by EKO11_3790 or EKO11_3503.
Subsystem: Butanoate metabolism

- chorismate => Isochorismate in the cytosol. Isochorismate Synthase, encoded by EKO11_3272.
Subsystem: Ubiquinone and other terpenoid-quinone biosynthesis

- ATP + Diphosphate <=> ADP + Inorganic triphosphate in the cytosol. polyphosphate kinase, encoded by EKO11_1233.
- ATP + Phosphate <=> ADP + Diphosphate in the cytosol. polyphosphate kinase, encoded by EKO11_1233.
Subsystem: Respiration

- ATP + H2O + Selenide => AMP + Phosphate + Selenophosphate in the cytosol. Selenophosphate synthase (EC 2.7.9.3), encoded by EKO11_2011.
Subsystem: Selenoamino acid metabolism

- 5 H+ + 3 NADPH + Sulfite => 3 H2O + Hydrogen sulfide + 3 NADP+ in the cytosol. sulfite reductase (NADPH2), encoded by EKO11_1005 and EKO11_1004.
Subsystem: Sulfur metabolism

- Hydrogen peroxide + Reduced thioredoxin => 2 H2O + Oxidized thioredoxin in the cytosol. hydrogen peroxide reductase (thioredoxin) (EC 1.11.1.15, 1.11.1.16), encoded by (EKO11_1254 and EKO11_4576) or (EKO11_1254 and EKO11_1151) or EKO11_2065.
Subsystem: Cofactor and Prosthetic Group Metabolism

- L-Allo-threonine => Acetaldehyde + Glycine in the cytosol. L-allo-Threonine Aldolase, encoded by EKO11_1182 or EKO11_2966.
- L-Threonine => Acetaldehyde + Glycine in the cytosol. Threonine aldolase, encoded by EKO11_1182 or EKO11_2966.
Subsystem: Glycine, serine, alanine, and threonine metabolism

- 2 H2O + O2 + Urate => Allantoin + CO2 + Hydrogen peroxide in the cytosol. uricase (EC 1.7.3.3), no gene assigned.
Subsystem: Nucleotides and nucleic acids

- 2 H+ + alpha-D-Ribose 5-phosphate + Uracil => H2O + Pseudouridine 5-phosphate in the cytosol. Pseudouridylate synthase, encoded by EKO11_1143.
Subsystem: Translation

- 2-Hydroxyhepta-2-4-dienedioate <=> 2-Oxohept-3-ene-1,7-dioate in the cytosol. 2-hydroxyhepta-2,4-diene-1,7-dioate isomerase, encoded by EKO11_3960.
- 2-Oxohept-3-ene-1,7-dioate + H2O => 2,4-Dihydroxyhept-2-enedioate in the cytosol. 2-oxo-hept-3-ene-1,7-dioate hydratase (EC 4.2.1.-), encoded by EKO11_3964.
Subsystem: Tyrosine metabolism

- Hexadecenoyl-CoA (n-C16:1CoA) => trans-Hexadec-2-enoyl-CoA in the cytosol. hexadecenoyl coa cis trans isomerization, encoded by EKO11_4513.
Subsystem: Fatty acid oxidation

- 5-amino-1-(5-phospho-D-ribosyl)imidazole-4-carboxylate + L-Aspartate + ATP <=> (S)-2-[5-Amino-1-(5-phospho-D-ribosyl)imidazole-4-carboxamido]succinate + ADP + H+ + Phosphate in the cytosol. phosphoribosylaminoimidazolesuccinocarboxamide synthase, encoded by EKO11_1259.
Subsystem: Purine synthesis

- 2-Oxoglutarate + L-Tryptophan <=> L-Glutamate + Indolepyruvate in the cytosol. tryptophan transaminase (EC 2.6.1.27), encoded by EKO11_4267.
Subsystem: Tryptophan metabolism

- H+ [extracellular space] + myo-Inositol [extracellular space] <=> H+ [cytosol] + myo-Inositol [cytosol]. inositol transport in via proton symport, no gene assigned.
Subsystem: Transport, extracellular

- H2 + O2 + Phenylacetyl-CoA => 1,2-Dihydroxy-1,2-dihydrophenylacetyl-CoA in the cytosol. Phenylacetyl-CoA oxygenase/reductase, encoded by EKO11_2423 and EKO11_2421 and EKO11_2424 and EKO11_2422 and EKO11_2425.
Subsystem: Phenylalanine metabolism

- ATP + Nicotinate D-ribonucleoside => ADP + H+ + Nicotinate D-ribonucleotide in the cytosol. Nicotinate D-ribonucleotide synthase (ATP) (EC 2.7.1.173), encoded by EKO11_4041.
- H2O + NMN => Phosphate + N-Ribosylnicotinamide in the cytosol. Nicotinamide ribonucleotide phosphohydrolase (EC 3.1.3.-, 3.1.3.5), encoded by EKO11_4041.
Subsystem: NAD Metabolism

- 2-Octaprenyl-6-methoxy-1,4-benzoquinone + S-Adenosyl-L-methionine => 2-Octaprenyl-3-methyl-6-methoxy-1,4-benzoquinone + S-Adenosyl-L-homocysteine + H+ in the cytosol. URFGTT (EC 2.1.1.163, 2.1.1.201), encoded by EKO11_4524.
Subsystem: Ubiquinone Biosynthesis

- CTP + Glycerol 3-phosphate + H+ => CDPglycerol + Diphosphate in the cytosol. glycerol-3-phosphate cytidylyltransferase (EC 2.7.7.39), encoded by EKO11_3657.
Subsystem: Teichoic acid biosynthesis

- H2O + Raffinose => D-Fructose + Melibiose in the cytosol. raffinose hydrolyzing enzyme (EC 3.2.1.26), encoded by EKO11_1355.
Subsystem: Raffinose Metabolism

- UDP-N-acetyl-D-glucosamine => UDP N acetyl D galactosamine in the cytosol. UDP-N-acetylglucosamine 4-epimerase (EC 5.1.3.2, 5.1.3.7), encoded by EKO11_1761.
Subsystem: Aminosugars metabolism